Methylglyoxal Metabolism in Anaerococcus obesiensis ph10
Subsystem of EMBL GEMs Anaerococcus obesiensis ph10, a genome-scale metabolic model of Anaerococcus obesiensis ph10. It holds 5 reactions and 5 genes.
The model file names no subsystems; reactions are grouped by the subsystem or pathway that their identifiers have in BiGG, VMH, KEGG or MetaCyc, so a group may be only a fragment of its pathway.

reaction | equation | compartment | EC | gene rule | PMID
Lacaldehyde reductase (R-propane-1,2-diol forming) | H+ + D-Lactaldehyde + NADH <-> (R)-Propane-1,2-diol + NAD+ | cytosol | 1.1.1.77 | WP_019118434.1 | -
Methylglyoxal synthase | Dihydroxyacetone phosphate -> Methylglyoxal + Phosphate | cytosol | 4.2.3.3 | WP_019118968.1 (can also be spontaneous) | -
Aldose reductase (methylglyoxal) | H+ + Methylglyoxal + NADPH -> Acetol + NADP+ | cytosol | 1.1.1.- | WP_019118064.1 | -
Lactoylglutathione lyase | Reduced glutathione + Methylglyoxal -> (R)-S-Lactoylglutathione | cytosol | 4.4.1.5 | WP_004838221.1 | -
Hydroxyacylglutathione hydrolase | H2O + (R)-S-Lactoylglutathione -> Reduced glutathione + H+ + D-Lactate | cytosol | 3.1.2.6 | WP_019117540.1 | -

Genes: WP_019118064.1, WP_019117540.1, WP_019118434.1, WP_004838221.1, WP_019118968.1